One subsystem of AGORA 1.03 Streptococcus mitis NCTC 12261, a genome-scale metabolic model of Streptococcus mitis NCTC 12261: 22 reactions and 14 genes.

1. dihydroxy-acid dehydratase (2,3-dihydroxy-3-methylbutanoate), EC 4.2.1.9
   (R)-2,3-Dihydroxy-3-methylbutanoate -> 3-methyl-2-oxobutanoate + H2O  (cytosol)
   Genes: 246201.1.peg.1546

2. 3-methyl-2-oxobutanoate synthase
   3-Carboxy-3-hydroxy-4-methylpentanoate + CoA + H+ <-> 3-methyl-2-oxobutanoate + Acetyl-CoA + H2O  (cytosol)
   Genes: 246201.1.peg.1621

3. 2-oxoisovalerate dehydrogenase (acylating; 3-methyl-2-oxobutanoate), EC 1.2.1.25
   3-methyl-2-oxobutanoate + CoA + NAD+ -> CO2 + isobutyryl-CoA(4-) + NADH  (cytosol)

4. Valine Transaminase, EC 2.6.1.42, 2.6.1.6
   2-Oxoglutarate + L-valine <-> 3-methyl-2-oxobutanoate + L-glutamate(1-)  (cytosol)
   Genes: 246201.1.peg.497

5. Isoleucine Transaminase, EC 2.6.1.42
   2-Oxoglutarate + L-isoleucine <-> 3-methyl-2-oxopentanoate + L-glutamate(1-)  (cytosol)
   Genes: 246201.1.peg.497

6. 2-oxoisovalerate dehydrogenase (acylating; 3-methyl-2-oxopentanoate), EC 1.2.1, 1.2.1.25
   3-methyl-2-oxopentanoate + CoA + NAD+ -> 2-methylbutanoyl-CoA(4-) + CO2 + NADH  (cytosol)
   Genes: unknown gene

7. Leucine Transaminase, EC 2.6.1.42, 2.6.1.6, 2.6.1.67
   2-Oxoglutarate + L-leucine <-> 4-methyl-2-oxopentanoate + L-glutamate(1-)  (cytosol)
   Genes: 246201.6.peg.1472

8. 2-oxoisovalerate dehydrogenase (acylating; 4-methyl-2-oxopentaoate), EC 1.2.1, 1.2.1.25
   4-methyl-2-oxopentanoate + CoA + NAD+ <-> CO2 + Isovaleryl-CoA + NADH  (cytosol)
   Genes: unknown gene

9. 3-isopropylmalate dehydrogenase (EC 1.1.1.85)
   3-Carboxy-2-hydroxy-4-methylpentanoate + NAD+ <-> 3-Carboxy-4-methyl-2-oxopentanoate + H+ + NADH  (cytosol)
   Genes: 246201.1.peg.1622

10. 2-Oxo-4-methyl-3-carboxypentanoate decarboxylation, EC 1.1.1.85
   3-Carboxy-4-methyl-2-oxopentanoate + H+ -> 4-methyl-2-oxopentanoate + CO2  (cytosol)
   Genes: g.510.peg.46

11. 3-isopropylmalate dehydratase, EC 4.2.1.33
   3-Carboxy-2-hydroxy-4-methylpentanoate <-> 2-Isopropylmaleate + H2O  (cytosol)
   Genes: 246201.1.peg.1624 or 246201.1.peg.1625

12. 2-isopropylmalate hydratase, EC 4.2.1.33
   2-Isopropylmaleate + H2O <-> 3-Carboxy-3-hydroxy-4-methylpentanoate  (cytosol)
   Genes: g.510.peg.840 or g.510.peg.787 or (g.510.peg.840 and g.510.peg.787)

13. ketol-acid reductoisomerase (2,3-dihydroxy-3-methylbutanoate), EC 1.1.1.383, 1.1.1.86
   (R)-2,3-Dihydroxy-3-methylbutanoate + NADP+ <-> (S)-2-Acetolactate + H+ + NADPH  (cytosol)
   Genes: 246201.1.peg.1227

14. 2-Acetolactate pyruvate-lyase (carboxylating), EC 2.2.1.6
   (S)-2-Acetolactate + Thiamine diphosphate <-> Hydroxy ethyl Thiamin diphosphate + pyruvate  (cytosol)
   Genes: 246201.1.peg.1228 or 246201.1.peg.1229

15. (S)-2-Aceto-2-hydroxybutanoate pyruvate-lyase (carboxylating)
   2-Oxobutanoate + Hydroxy ethyl Thiamin diphosphate <-> (S)-2-Aceto-2-hydroxybutanoate + Thiamine diphosphate  (cytosol)
   Genes: 246201.1.peg.1228 or 246201.1.peg.1229

16. (S)-2-Aceto-2-hydroxybutanoate isomerase
   (S)-2-Aceto-2-hydroxybutanoate <-> (R)-3-Hydroxy-3-methyl-2-oxopentanoate  (cytosol)
   Genes: g.510.peg.555 or g.510.peg.555

17. (R)-2,3-Dihydroxy-3-methylpentanoate:NADP+ oxidoreductase
   (R)-2,3-Dihydroxy-3-methylpentanoate + NADP+ <-> (R)-3-Hydroxy-3-methyl-2-oxopentanoate + H+ + NADPH  (cytosol)
   Genes: g.510.peg.555 or g.510.peg.555

18. ketol-acid reductoisomerase (2-Acetolactate), EC 1.1.1.86
   (S)-2-Aceto-2-hydroxybutanoate + H+ + NADPH <-> (R)-2,3-Dihydroxy-3-methylpentanoate + NADP+  (cytosol)
   Genes: 246201.1.peg.1227

19. Dihydroxy-acid dehydratase (2,3-dihydroxy-3-methylpentanoate), EC 4.2.1.9
   (R)-2,3-Dihydroxy-3-methylpentanoate -> 3-methyl-2-oxopentanoate + H2O  (cytosol)
   Genes: 246201.1.peg.1546

20. pyruvatethiamin diphosphate acetaldehydetransferase
   H+ + pyruvate + Thiamine diphosphate -> CO2 + Hydroxy ethyl Thiamin diphosphate  (cytosol)
   Genes: 246201.1.peg.1228 or 246201.1.peg.1229

21. (S)-2-Acetolactate isomerase
   (S)-2-Acetolactate <-> 2-Oxo-3-hydroxyisovalerate  (cytosol)
   Genes: g.510.peg.555

22. ketol-acid reductoisomerase (2,3-dihydroxy-3-methylbutanoate)
   (R)-2,3-Dihydroxy-3-methylbutanoate + NADP+ <-> 2-Oxo-3-hydroxyisovalerate + H+ + NADPH  (cytosol)
   Genes: 246201.1.peg.1227

Subsystem: Valine, leucine, and isoleucine metabolism